Pathway: Valine, leucine and isoleucine degradation - Corynebacterium glutamicum R
KEGG pathway cgt00280
Organism: Corynebacterium glutamicum R (Prokaryotes > Bacteria > Actinomycetota > Corynebacterium)
Projected from a reference pathway through KEGG orthologs, so not all of it need apply to this organism.
Class: Metabolism > Amino acid metabolism

## Propanoyl-CoA metabolism, propanoyl-CoA => succinyl-CoA (module M00741, complete in this genome)
1) Propanoyl-CoA => (S)-Methylmalonyl-CoA. ATP + Propanoyl-CoA + HCO3- <=> ADP + Orthophosphate + (S)-Methylmalonyl-CoA (R01859, EC 6.4.1.3). Catalysed by acetyl-CoA/propionyl-CoA/long-chain acyl-CoA carboxylase, biotin carboxylase, biotin carboxyl carrier protein: cgR_0820.
2) (S)-Methylmalonyl-CoA <=> (R)-Methylmalonyl-CoA. (R)-Methylmalonyl-CoA <=> (S)-Methylmalonyl-CoA (R02765, EC 5.1.99.1). Catalysed by methylmalonyl-CoA/ethylmalonyl-CoA epimerase: cgR_1295.
3) (R)-Methylmalonyl-CoA <=> Succinyl-CoA (R00833, EC 5.4.99.2). Catalysed by methylmalonyl-CoA mutase: cgR_1587, cgR_1588.

## Further reactions
L-Leucine <=> 4-Methyl-2-oxopentanoate. L-Leucine + 2-Oxoglutarate <=> 4-Methyl-2-oxopentanoate + L-Glutamate (R01090, EC 2.6.1.42). Catalysed by branched-chain amino acid aminotransferase: cgR_2084.
Enzyme N6-(dihydrolipoyl)lysine => Enzyme N6-(lipoyl)lysine. Enzyme N6-(dihydrolipoyl)lysine + NAD+ <=> Enzyme N6-(lipoyl)lysine + NADH + H+ (R07618, EC 1.8.1.4). Catalysed by dihydrolipoyl dehydrogenase: cgR_0439.
Acetyl-CoA <=> Acetoacetyl-CoA. 2 Acetyl-CoA <=> CoA + Acetoacetyl-CoA (R00238, EC 2.3.1.9). Catalysed by acetyl-CoA C-acetyltransferase: cgR_2274.
(S)-Methylmalonate semialdehyde => Methylmalonate. (S)-Methylmalonate semialdehyde + NAD+ + H2O <=> Methylmalonate + NADH + H+ (R03869, EC 1.2.1.3). Catalysed by aldehyde dehydrogenase (NAD+): cgR_2330, cgR_2572, cgR_0659.
Acetoacetate <=> Acetoacetyl-CoA. Succinyl-CoA + Acetoacetate <=> Succinate + Acetoacetyl-CoA (R00410, EC 2.8.3.5). Catalysed by 3-oxoacid CoA-transferase subunit A: cgR_2272; 3-oxoacid CoA-transferase subunit B: cgR_2271.
Acetoacetate => Acetoacetyl-CoA. ATP + Acetoacetate + CoA <=> AMP + Diphosphate + Acetoacetyl-CoA (R01357, EC 6.2.1.16). Catalysed by acetoacetyl-CoA synthetase: cgR_2955.
L-Valine <=> 3-Methyl-2-oxobutanoic acid. L-Valine + 2-Oxoglutarate <=> 3-Methyl-2-oxobutanoic acid + L-Glutamate (R01214, EC 2.6.1.42). Catalysed by branched-chain amino acid aminotransferase: cgR_2084.
2-Methyl-3-oxopropanoate => Propanoyl-CoA. 2-Methyl-3-oxopropanoate + CoA + NAD+ <=> Propanoyl-CoA + CO2 + NADH + H+ (R00922, EC 1.2.1.27). Catalysed by malonate-semialdehyde dehydrogenase (acetylating) / methylmalonate-semialdehyde dehydrogenase: cgR_0239.
L-Isoleucine <=> (S)-3-Methyl-2-oxopentanoic acid. L-Isoleucine + 2-Oxoglutarate <=> (S)-3-Methyl-2-oxopentanoic acid + L-Glutamate (R02199, EC 2.6.1.42). Catalysed by branched-chain amino acid aminotransferase: cgR_2084.
L-3-Aminoisobutanoate <=> (S)-Methylmalonate semialdehyde. L-3-Aminoisobutanoate + 2-Oxoglutarate <=> (S)-Methylmalonate semialdehyde + L-Glutamate (R04188, EC 2.6.1.22). Catalysed by 4-aminobutyrate aminotransferase / (S)-3-amino-2-methylpropionate transaminase / 5-aminovalerate transaminase: cgR_0582.

## Modules complete in this genome
Propanoyl-CoA metabolism, propanoyl-CoA => succinyl-CoA (M00741)
